Nitrogen cycle - Serratia sp. B1
KEGG pathway serb01310
Organism: Serratia sp. B1 (Prokaryotes > Bacteria > Enterobacteria > Serratia)
The steps and any description are KEGG's general ones. This genome's genes are matched to them by orthology.
Only part of this genome's gene assignments is listed here.
Class: Pathway map

Reactions
  Nitrate => Nitrite. Nitrite + Acceptor + H2O <=> Nitrate + Reduced acceptor (R00798, EC 1.7.99.-). Catalysed by nitrate reductase / nitrite oxidoreductase, beta subunit: narH (QEP77_08190); nitrate reductase gamma subunit: narI (QEP77_08200).
  Nitrate => Nitrite. Nitrate + Hydroquinone <=> Nitrite + Quinone + H2O (R09497, EC 1.7.5.1). Catalysed by nitrate reductase / nitrite oxidoreductase, beta subunit: narH; nitrate reductase gamma subunit: narI.
